Cardiolipin Biosynthesis CL(20:3(11Z,14Z,17Z)/20:2(11Z,14Z)/20:2(11Z,14Z)/18:1(9Z)) (SMP0713054)

Organism: Rattus norvegicus
Category: Metabolite Pathway / Metabolic
Propagated by homology from SMP02468

Description:
Cardiolipin (CL) is an important component of the inner mitochondrial membrane where it constitutes about 20% of the total lipid composition. It is essential for the optimal function of numerous enzymes that are involved in mitochondrial energy metabolism (Wikipedia). Cardiolipin biosynthesis occurs mainly in the mitochondria, but there also exists an alternative synthesis route for CDP-diacylglycerol that takes place in the endoplasmic reticulum. This second route may supplement this pathway. All membrane-localized enzymes are coloured dark green in the image. First, dihydroxyacetone phosphate (or glycerone phosphate) from glycolysis is used by the cytosolic enzyme glycerol-3-phosphate dehydrogenase [NAD(+)] to synthesize sn-glycerol 3-phosphate. Second, the mitochondrial outer membrane enzyme glycerol-3-phosphate acyltransferase esterifies an acyl-group to the sn-1 position of sn-glycerol 3-phosphate to form 1-acyl-sn-glycerol 3-phosphate (lysophosphatidic acid or LPA). Third, the enzyme 1-acyl-sn-glycerol-3-phosphate acyltransferase converts LPA into phosphatidic acid (PA or 1,2-diacyl-sn-glycerol 3-phosphate) by esterifying an acyl-group to the sn-2 position of the glycerol backbone. PA is then transferred to the inner mitochondrial membrane to continue cardiolipin synthesis. Fourth, magnesium-dependent phosphatidate cytidylyltransferase catalyzes the conversion of PA into CDP-diacylglycerol. Fifth, CDP-diacylglycerol--glycerol-3-phosphate 3-phosphatidyltransferase synthesizes phosphatidylglycerophosphate (PGP). Sixth, phosphatidylglycerophosphatase and protein-tyrosine phosphatase dephosphorylates PGP to form phosphatidylglycerol (PG). Last, cardiolipin synthase catalyzes the synthesis of cardiolipin by transferring a phosphatidyl group from a second CDP-diacylglycerol to PG. It requires a divalent metal cation cofactor.

References:
PMID 15057822, PMID 22673903, PMID 15489334, PMID 15632090